Pentose and glucuronate interconversions in Lysinibacillus sphaericus OT4b 31
Subsystem of AGORA2 Lysinibacillus sphaericus OT4b 31, a genome-scale metabolic model of Lysinibacillus sphaericus OT4b 31, version 2.01. It holds 14 reactions and 24 genes.
Reactions are grouped by the subsystem they have in other AGORA2 strains.

1. D-Arabinonate hydro-lyase (ABNTHL)
   D-Arabinonate <=> 2-Dehydro-3-deoxy-D-xylonate + Water  (cytoplasm)
   Genes: H131_RS09230 or WP_010858840.1

2. L-arabinitol:NADP oxidoreductase (ABTOXy), EC 1.1.1.21
   L-arabinitol + Nicotinamide adenine dinucleotide phosphate <=> L-arabinose + proton + Nicotinamide adenine dinucleotide phosphate - reduced  (cytoplasm)
   Genes: H131_RS01660 or H131_RS17640 or H131_RS00360

3. L-arabinose isomerase (ARAI), EC 5.3.1.4
   L-arabinose <=> L-Ribulose  (cytoplasm)
   Genes: H131_RS18760 or H131_RS19225

4. 2-dehydro-L-gulonate reductase (NADPH) (DHGR)
   2-Dehydro-L-gulonate + proton + Nicotinamide adenine dinucleotide phosphate - reduced <=> L-Idonate + Nicotinamide adenine dinucleotide phosphate  (cytoplasm)
   Genes: WP_010857588.1 or WP_010857587.1

5. D ribose aldose ketose isomerase (DRIBI)
   D-ribose <=> D-ribulose  (cytoplasm)
   Genes: H131_RS15000 or WP_010860024.1

6. L-Galactono-1,4-lactone:oxygen 3-oxidoreductase (GLACOR)
   L-Galactono-1,4-lactone + O2 <=> L-ascorbate + Hydrogen peroxide + proton  (cytoplasm)
   Genes: WP_010857103.1 or WP_036129716.1 or WP_010861286.1

7. D-Gluconate:NAD+ 5-oxidoreductase (GLCNOR)
   D-gluconate + Nicotinamide adenine dinucleotide <=> 5-Dehydro-D-gluconate + proton + Nicotinamide adenine dinucleotide - reduced  (cytoplasm)
   Genes: WP_010859508.1

8. D-Galactono-1,4-lactone hydroxyacylhydrolase (GLHAH)
   gamma-D-Galactonolactone + Water <=> D-Galactonate + proton  (cytoplasm)
   Genes: WP_010857030.1

9. ATP:D-galacturonate 1-phosphotransferase (GLRNTPT)
   ATP + D-Galacturonate <=> ADP + D-Galacturonate 1-phosphate  (cytoplasm)
   Genes: WP_010859965.1 or H131_RS12965

10. ATP:D-ribulose-5-phosphate 1-phosphotransferase (PRKIN), EC 2.7.1.19
   ATP + D-ribulose 5-phosphate(2-) <=> ADP + proton + D-Ribulose 1,5-bisphosphate  (cytoplasm)
   Genes: WP_010859612.1

11. L-ribulose-5-phosphate 3-epimerase (RB5PE)
   L-Ribulose 5-phosphate <=> L-Xylulose 5-phosphate  (cytoplasm)
   Genes: 1285586.5.1453_38.peg

12. UDP galactose:undecaprenyl-phosphate galactose phosphotransferase (UCPGPT)
   Undecaprenyl phosphate + UDP-D-galactose(2-) <=> alpha-D-Galactosyl-diphosphoundecaprenol + UMP  (cytoplasm)
   Genes: H131_RS02265

13. UDPglucoseNAD+ oxidoreductase (UDPGDr), EC 1.1.1.22
   Water + 2 Nicotinamide adenine dinucleotide + UDPglucose <=> 3 proton + 2 Nicotinamide adenine dinucleotide - reduced + UDP-D-glucuronate  (cytoplasm)
   Genes: H131_RS05185

14. UDPglucuronate 4-epimerase (UDPGE)
   UDP-D-glucuronate <=> UDPgalacturonate  (cytoplasm)
   Genes: H131_RS13485 or WP_010859722.1